KBase model GCF_000500935.1: Pentose phosphate pathway
Organism: Spiroplasma apis B31
7 reactions and 7 genes.
The model file names no subsystems; reactions are grouped by the subsystem or pathway that their identifiers have in BiGG, VMH, KEGG or MetaCyc, so a group may be only a fragment of its pathway.

1. ATP:2-dehydro-3-deoxy-D-gluconate 6-phosphotransferase (rxn01123_c0), EC 2.7.1.178, 2.7.1.45
   ATP + 2-keto-3-deoxygluconate ⇌ ADP + H+ + 2-Keto-3-deoxy-6-phosphogluconate  (cytosol)
   Genes: SAPIS_RS02265
   KEGG R01541

2. 2-dehydro-3-deoxy-D-gluconate-6-phosphate D-glyceraldehyde-3-phosphate-lyase (rxn03884_c0), EC 4.1.2.-, 4.1.2.14
   2-Keto-3-deoxy-6-phosphogluconate ⇌ Pyruvate + Glyceraldehyde3-phosphate  (cytosol)
   Genes: SAPIS_RS02270
   KEGG R05605

3. 2-deoxy-D-ribose-5-phosphate acetaldehyde-lyase (D-glyceraldehyde-3-phosphate-forming) (rxn00784_c0), EC 4.1.2.4
   deoxyribose-5-phosphate ⇌ Acetaldehyde + Glyceraldehyde3-phosphate  (cytosol)
   Genes: SAPIS_RS02805
   KEGG R01066

4. Sedoheptulose-7-phosphate:D-glyceraldehyde-3-phosphate glycolaldehyde transferase (rxn01200_c0), EC 2.2.1.1
   Glyceraldehyde3-phosphate + Sedoheptulose7-phosphate ⇌ ribose-5-phosphate + D-Xylulose5-phosphate  (cytosol)
   Genes: SAPIS_RS02930
   KEGG R01641

5. D-ribose-5-phosphate aldose-ketose-isomerase (rxn00777_c0), EC 5.3.1.6
   ribose-5-phosphate ⇌ D-Ribulose5-phosphate  (cytosol)
   Genes: SAPIS_RS00215
   KEGG R01056

6. D-Ribulose-5-phosphate 3-epimerase (rxn01116_c0), EC 5.1.3.1
   D-Ribulose5-phosphate ⇌ D-Xylulose5-phosphate  (cytosol)
   Genes: SAPIS_RS04290
   KEGG R01529

7. ATP:D-ribose-5-phosphate diphosphotransferase (rxn00770_c0), EC 2.7.6.1
   ATP + ribose-5-phosphate ⇌ AMP + H+ + PRPP  (cytosol)
   Genes: SAPIS_RS05040
   KEGG R01049